# Cardiolipin Biosynthesis CL(a-13:0/a-17:0/19:0/21:0) (SMP0418640)

Organism: Mus musculus
Category: Metabolite Pathway / Metabolic

## Summary
Cardiolipin (CL) is an important component of the inner mitochondrial membrane where it constitutes about 20% of the total lipid composition. It is essential for the optimal function of numerous enzymes that are involved in mitochondrial energy metabolism (Wikipedia). Cardiolipin biosynthesis occurs mainly in the mitochondria, but there also exists an alternative synthesis route for CDP-diacylglycerol that takes place in the endoplasmic reticulum. This second route may supplement this pathway. All membrane-localized enzymes are coloured dark green in the image. First, dihydroxyacetone phosphate (or glycerone phosphate) from glycolysis is used by the cytosolic enzyme glycerol-3-phosphate dehydrogenase [NAD(+)] to synthesize sn-glycerol 3-phosphate. Second, the mitochondrial outer membrane enzyme glycerol-3-phosphate acyltransferase esterifies an acyl-group to the sn-1 position of sn-glycerol 3-phosphate to form 1-acyl-sn-glycerol 3-phosphate (lysophosphatidic acid or LPA). Third, the enzyme 1-acyl-sn-glycerol-3-phosphate acyltransferase converts LPA into phosphatidic acid (PA or 1,2-diacyl-sn-glycerol 3-phosphate) by esterifying an acyl-group to the sn-2 position of the glycerol backbone. PA is then transferred to the inner mitochondrial membrane to continue cardiolipin synthesis. Fourth, magnesium-dependent phosphatidate cytidylyltransferase catalyzes the conversion of PA into CDP-diacylglycerol. Fifth, CDP-diacylglycerol--glycerol-3-phosphate 3-phosphatidyltransferase synthesizes phosphatidylglycerophosphate (PGP). Sixth, phosphatidylglycerophosphatase and protein-tyrosine phosphatase dephosphorylates PGP to form phosphatidylglycerol (PG). Last, cardiolipin synthase catalyzes the synthesis of cardiolipin by transferring a phosphatidyl group from a second CDP-diacylglycerol to PG. It requires a divalent metal cation cofactor.

## References
PMID 3027100, PMID 3755721, PMID 3015943, PMID 1721057, PMID 16682971, PMID 16141072